Aminosugar metabolism in Escherichia coli S88
Subsystem of AGORA2 Escherichia coli S88, a genome-scale metabolic model of Escherichia coli S88, version 2.01. It holds 15 reactions and 15 genes.

- N-Acetyl-D-glucosamine 1-phosphate + H+ + UTP -> Diphosphate + UDP-N-acetyl-alpha-D-glucosamine(2-) in the cytosol. UDP-N-Acetylglucosamine Diphosphorylase (EC 2.7.7.23), encoded by 585035.6.4083_5_4.peg.
- UDP-N-acetyl-alpha-D-glucosamine(2-) <-> UDP-N-acetyl-D-mannosamine in the cytosol. UDP-N-acetylglucosamine 2-epimerase (EC 5.1.3.14), encoded by ECS88_RS22615 or ECS88_RS18070.
- H2O + 2 NAD+ + UDP-N-acetyl-D-mannosamine -> 3 H+ + 2 NADH + UDP-N-acetyl-D-mannosaminouronate in the cytosol. UDP-N-acetyl-D-mannosamine oxidoreductase (EC 1.1.1.336), encoded by ECS88_RS22620.
- H2O + UDP-N-acetyl-alpha-D-glucosamine(2-) <-> N-acetyl-D-mannosamine + H+ + UDP in the cytosol. UDP-N-acetyl-D-glucosamine 2-epimerase (Hydrolysis) (EC 3.2.1.183, 5.1.3.14, 5.1.3.7), encoded by ECS88_RS18070 or ECS88_RS22615.
- N-acetyl-D-mannosamine + H2O + Phosphoenolpyruvate -> N-acetylneuraminate + phosphate in the cytosol. N-acetylneuraminate synthase (EC 2.5.1.56, 4.1.3.19), encoded by ECS88_RS18080.
- N-acetylneuraminate -> N-acetyl-D-mannosamine + Pyruvate in the cytosol. N-Acetylneuraminate lyase (EC 4.1.3.3), encoded by ECS88_RS19495.
- N-acetyl-D-mannosamine + ATP -> N-acetyl-D-mannosamine 6-phosphate(2-) + ADP + H+ in the cytosol. N-Acetyl-D-Mannosamine Kinase (EC 2.7.1.60), encoded by ECS88_RS19480.
- N-acetyl-D-mannosamine 6-phosphate(2-) <-> N-acetyl-D-glucosamine 6-phosphate(2-) in the cytosol. N-acetylmannosamine 6-phosphate epimerase (EC 5.1.3.9), encoded by ECS88_RS19485.
- N-acetyl-D-glucosamine 6-phosphate(2-) + H2O -> Acetate + D-Glucosamine 6-phosphate in the cytosol. N-Acetylglucosamine-6-Phosphate Deacetylase (EC 3.5.1.25), encoded by ECS88_RS04530.
- D-Glucosamine 6-phosphate + H2O -> D-Fructose 6-phosphate + Ammonium in the cytosol. Glucosamine-6-Phosphate Deaminase (EC 3.5.99.6), encoded by ECS88_RS04535.
- D-Fructose 6-phosphate + L-glutamine -> D-Glucosamine 6-phosphate + L-glutamate in the cytosol. Glutamine-Fructose-6-Phosphate Transaminase (EC 2.6.1.16), encoded by 585035.6.4082.peg.
- N-acetylneuraminate + CTP -> CMP-N-acetyl-beta-neuraminate(2-) + Diphosphate in the cytosol. CMP Sialic Acid Synthase (EC 2.7.7.43), encoded by ECS88_RS18075.
- UDP-N-acetyl-alpha-D-glucosamine(2-) <-> UDP-N-acetyl-D-galactosamine(2-) in the cytosol. UDP-N-Acetylglucosamine 4-Epimerase (EC 5.1.3.7), encoded by ECS88_RS04950 or ECS88_RS04950.
- (R)-3-Hydroxytetradecanoyl-[acyl-carrier protein] + UDP-N-acetyl-alpha-D-glucosamine(2-) <-> acyl carrier protein + UDP-3-O-(3-hydroxytetradecanoyl)-N-acetylglucosamine in the cytosol. UDP-N-acetylglucosamine acyltransferase (EC 2.3.1.129), encoded by ECS88_RS01835.
- Phosphoenolpyruvate + UDP-N-acetyl-alpha-D-glucosamine(2-) <-> phosphate + UDP-N-acetyl-3-O-(1-carboxyvinyl)-D-glucosamine in the cytosol. UDP-N-acetylglucosamine 1-carboxyvinyltransferase (EC 2.5.1.7), encoded by ECS88_RS19340.